Pathway: Purine metabolism - Brachyspira pilosicoli B2904
KEGG pathway bpj00230
Organism: Brachyspira pilosicoli B2904 (Prokaryotes > Bacteria > Spirochaetota > Brachyspira)
Derived from the reference map by orthology, which does not show that the pathway is active here.
Class: Metabolism > Nucleotide metabolism

De novo purine biosynthesis, PRPP + glutamine => IMP (module M00048, partly present):
1) 5-Phospho-alpha-D-ribose 1-diphosphate + L-Glutamine => 5-Phosphoribosylamine. 5-Phosphoribosylamine + Diphosphate + L-Glutamate <=> L-Glutamine + 5-Phospho-alpha-D-ribose 1-diphosphate + H2O (R01072, EC 2.4.2.14). Catalysed by amidophosphoribosyltransferase: B2904_orf67.
2) 5-Phosphoribosylamine => 5'-Phosphoribosylglycinamide. ATP + 5-Phosphoribosylamine + Glycine <=> ADP + Orthophosphate + 5'-Phosphoribosylglycinamide (R04144, EC 6.3.4.13). Catalysed by phosphoribosylamine---glycine ligase: purD (B2904_orf219).
3) 5'-Phosphoribosylglycinamide => 5'-Phosphoribosyl-N-formylglycinamide. 10-Formyltetrahydrofolate + 5'-Phosphoribosylglycinamide <=> Tetrahydrofolate + 5'-Phosphoribosyl-N-formylglycinamide (R04325, EC 2.1.2.2). Catalysed by phosphoribosylglycinamide formyltransferase 1: purN (B2904_orf2666).
4) 5'-Phosphoribosyl-N-formylglycinamide => 2-(Formamido)-N1-(5'-phosphoribosyl)acetamidine. ATP + 5'-Phosphoribosyl-N-formylglycinamide + L-Glutamine + H2O <=> ADP + Orthophosphate + 2-(Formamido)-N1-(5'-phosphoribosyl)acetamidine + L-Glutamate (R04463, EC 6.3.5.3). Catalysed by phosphoribosylformylglycinamidine synthase: B2904_orf188.
5) 2-(Formamido)-N1-(5'-phosphoribosyl)acetamidine => Aminoimidazole ribotide. ATP + 2-(Formamido)-N1-(5'-phosphoribosyl)acetamidine <=> ADP + Orthophosphate + Aminoimidazole ribotide (R04208, EC 6.3.3.1). Catalysed by phosphoribosylformylglycinamidine cyclo-ligase: purM (B2904_orf2665).
6) Aminoimidazole ribotide => 5-Carboxyamino-1-(5-phospho-D-ribosyl)imidazole. Reaction R07404. No gene is listed for this step.
7) 5-Carboxyamino-1-(5-phospho-D-ribosyl)imidazole <=> 1-(5-Phospho-D-ribosyl)-5-amino-4-imidazolecarboxylate (R07405, EC 5.4.99.18). Catalysed by 5-(carboxyamino)imidazole ribonucleotide mutase: purE (B2904_orf193).
8) 1-(5-Phospho-D-ribosyl)-5-amino-4-imidazolecarboxylate <=> 1-(5'-Phosphoribosyl)-5-amino-4-(N-succinocarboxamide)-imidazole. ATP + 1-(5-Phospho-D-ribosyl)-5-amino-4-imidazolecarboxylate + L-Aspartate <=> ADP + Orthophosphate + 1-(5'-Phosphoribosyl)-5-amino-4-(N-succinocarboxamide)-imidazole (R04591, EC 6.3.2.6). Catalysed by phosphoribosylaminoimidazole-succinocarboxamide synthase: purC (B2904_orf208).
9) 1-(5'-Phosphoribosyl)-5-amino-4-(N-succinocarboxamide)-imidazole <=> 1-(5'-Phosphoribosyl)-5-amino-4-imidazolecarboxamide. 1-(5'-Phosphoribosyl)-5-amino-4-(N-succinocarboxamide)-imidazole <=> Fumarate + 1-(5'-Phosphoribosyl)-5-amino-4-imidazolecarboxamide (R04559, EC 4.3.2.2). Catalysed by adenylosuccinate lyase: purB (B2904_orf100).
10) 1-(5'-Phosphoribosyl)-5-amino-4-imidazolecarboxamide => 1-(5'-Phosphoribosyl)-5-formamido-4-imidazolecarboxamide. 10-Formyltetrahydrofolate + 1-(5'-Phosphoribosyl)-5-amino-4-imidazolecarboxamide <=> Tetrahydrofolate + 1-(5'-Phosphoribosyl)-5-formamido-4-imidazolecarboxamide (R04560, EC 2.1.2.3). Catalysed by phosphoribosylaminoimidazolecarboxamide formyltransferase / IMP cyclohydrolase: pur9 (B2904_orf2588).
11) 1-(5'-Phosphoribosyl)-5-formamido-4-imidazolecarboxamide <=> IMP. IMP + H2O <=> 1-(5'-Phosphoribosyl)-5-formamido-4-imidazolecarboxamide (R01127, EC 3.5.4.10). Catalysed by phosphoribosylaminoimidazolecarboxamide formyltransferase / IMP cyclohydrolase: pur9.

Guanine ribonucleotide biosynthesis, IMP => GDP,GTP (module M00050, partly present):
1) IMP => Xanthosine 5'-phosphate. IMP + NAD+ + H2O <=> Xanthosine 5'-phosphate + NADH + H+ (R01130, EC 1.1.1.205). Catalysed by IMP dehydrogenase: guaB (B2904_orf986).
2) Xanthosine 5'-phosphate => GMP. ATP + Xanthosine 5'-phosphate + Ammonia <=> AMP + Diphosphate + GMP (R01230, EC 6.3.5.2). Catalysed by GMP synthase (glutamine-hydrolysing): B2904_orf1151. Alternatively: ATP + Xanthosine 5'-phosphate + L-Glutamine + H2O <=> AMP + Diphosphate + GMP + L-Glutamate (R01231, EC 6.3.5.2). Catalysed by GMP synthase (glutamine-hydrolysing): B2904_orf1151.
3) GMP <=> GDP. ATP + GMP <=> ADP + GDP (R00332, EC 2.7.4.8). Catalysed by guanylate kinase: B2904_orf1210.
4) GDP <=> GTP. Reaction R00330. No gene is listed for this step.

Adenine ribonucleotide degradation, AMP => Urate (module M00958, partly present):
1) AMP => IMP. Reaction R00181. No gene is listed for this step.
2) IMP => Inosine. IMP + H2O <=> Inosine + Orthophosphate (R01126, EC 3.1.3.5). Catalysed by 5'-nucleotidase: B2904_orf1128; 5'-nucleotidase / UDP-sugar diphosphatase: B2904_orf807.
3) From the substrate of step 1: AMP => Adenosine. AMP + H2O <=> Adenosine + Orthophosphate (R00183, EC 3.1.3.5). Catalysed by 5'-nucleotidase: B2904_orf1128; 5'-nucleotidase / UDP-sugar diphosphatase: B2904_orf807.
4) Adenosine => Inosine. Adenosine + H2O <=> Inosine + Ammonia (R01560, EC 3.5.4.4). Catalysed by purine-nucleoside/S-methyl-5'-thioadenosine phosphorylase / adenosine deaminase: B2904_orf1479.
5) Inosine <=> Hypoxanthine. Inosine + Orthophosphate <=> Hypoxanthine + alpha-D-Ribose 1-phosphate (R01863, EC 2.4.2.1). Catalysed by purine-nucleoside phosphorylase: deoD (B2904_orf1129); purine-nucleoside/S-methyl-5'-thioadenosine phosphorylase / adenosine deaminase: B2904_orf1479.
6) Hypoxanthine => Xanthine. Reaction R01768 or R01769. No gene is listed for this step.
7) Xanthine => Urate. Reaction R02103 or R02107. No gene is listed for this step.

Adenine ribonucleotide biosynthesis, IMP => ADP,ATP (module M00049, partly present):
1) IMP => N6-(1,2-Dicarboxyethyl)-AMP. GTP + IMP + L-Aspartate <=> GDP + Orthophosphate + N6-(1,2-Dicarboxyethyl)-AMP (R01135, EC 6.3.4.4). Catalysed by adenylosuccinate synthase: B2904_orf391.
2) N6-(1,2-Dicarboxyethyl)-AMP => AMP. N6-(1,2-Dicarboxyethyl)-AMP <=> Fumarate + AMP (R01083, EC 4.3.2.2). Catalysed by adenylosuccinate lyase: purB.
3) AMP <=> ADP. ATP + AMP <=> 2 ADP (R00127, EC 2.7.4.3). Catalysed by adenylate kinase: B2904_orf1245.
4) ADP <=> ATP. Reaction R00331. No gene is listed for this step.

Guanine ribonucleotide degradation, GMP => Urate (module M00959, partly present):
1) GMP => Guanosine. GMP + H2O <=> Guanosine + Orthophosphate (R01227, EC 3.1.3.5). Catalysed by 5'-nucleotidase: B2904_orf1128; 5'-nucleotidase / UDP-sugar diphosphatase: B2904_orf807.
2) Guanosine <=> Guanine. Guanosine + Orthophosphate <=> Guanine + alpha-D-Ribose 1-phosphate (R02147, EC 2.4.2.1). Catalysed by purine-nucleoside phosphorylase: deoD; purine-nucleoside/S-methyl-5'-thioadenosine phosphorylase / adenosine deaminase: B2904_orf1479.
3) Guanine => Xanthine. Reaction R01676. No gene is listed for this step.
4) Xanthine => Urate. Reaction R02103 or R02107. No gene is listed for this step.

Further reactions:
* D-Ribose 5-phosphate => 5-Phospho-alpha-D-ribose 1-diphosphate. ATP + D-Ribose 5-phosphate <=> AMP + 5-Phospho-alpha-D-ribose 1-diphosphate (R01049, EC 2.7.6.1). Catalysed by ribose-phosphate pyrophosphokinase: B2904_orf1928.
* 1-(5'-Phosphoribosyl)-5-amino-4-imidazolecarboxamide <=> 5-Amino-4-imidazolecarboxyamide. 1-(5'-Phosphoribosyl)-5-amino-4-imidazolecarboxamide + Diphosphate <=> 5-Amino-4-imidazolecarboxyamide + 5-Phospho-alpha-D-ribose 1-diphosphate (R04378, EC 2.4.2.7). Catalysed by adenine phosphoribosyltransferase: apt (B2904_orf2203).
* Adenine => Hypoxanthine. Adenine + H2O <=> Hypoxanthine + Ammonia (R01244, EC 3.5.4.2). Catalysed by adenine deaminase: adeC (B2904_orf583).
* Hypoxanthine => IMP. IMP + Diphosphate <=> Hypoxanthine + 5-Phospho-alpha-D-ribose 1-diphosphate (R01132, EC 2.4.2.8). Catalysed by hypoxanthine phosphoribosyltransferase: hpt (B2904_orf304).
* Adenine <=> Deoxyadenosine. Deoxyadenosine + Orthophosphate <=> Adenine + 2-Deoxy-D-ribose 1-phosphate (R02557, EC 2.4.2.1). Catalysed by purine-nucleoside phosphorylase: deoD.
* dAMP <=> dADP. ATP + dAMP <=> ADP + dADP (R01547, EC 2.7.4.3). Catalysed by adenylate kinase: B2904_orf1245.
* dAMP <=> Deoxyadenosine. dAMP + H2O <=> Deoxyadenosine + Orthophosphate (R02088, EC 3.1.3.5). Catalysed by 5'-nucleotidase: B2904_orf1128; 5'-nucleotidase / UDP-sugar diphosphatase: B2904_orf807.
* Deoxyinosine <=> Hypoxanthine. Deoxyinosine + Orthophosphate <=> Hypoxanthine + 2-Deoxy-D-ribose 1-phosphate (R02748, EC 2.4.2.1). Catalysed by purine-nucleoside phosphorylase: deoD.
* AMP <=> Adenine. AMP + Diphosphate <=> Adenine + 5-Phospho-alpha-D-ribose 1-diphosphate (R00190, EC 2.4.2.7). Catalysed by adenine phosphoribosyltransferase: apt.
* Adenosine <=> Adenine. Adenosine + Orthophosphate <=> Adenine + alpha-D-Ribose 1-phosphate (R01561, EC 2.4.2.1). Catalysed by purine-nucleoside phosphorylase: deoD; purine-nucleoside/S-methyl-5'-thioadenosine phosphorylase / adenosine deaminase: B2904_orf1479.
* Xanthine => Xanthosine 5'-phosphate. Xanthosine 5'-phosphate + Diphosphate <=> Xanthine + 5-Phospho-alpha-D-ribose 1-diphosphate (R02142, EC 2.4.2.8). Catalysed by hypoxanthine phosphoribosyltransferase: hpt.
* Xanthosine 5'-phosphate => Xanthosine. Xanthosine 5'-phosphate + H2O <=> Xanthosine + Orthophosphate (R02719, EC 3.1.3.5). Catalysed by 5'-nucleotidase: B2904_orf1128; 5'-nucleotidase / UDP-sugar diphosphatase: B2904_orf807.
* Xanthosine <=> Xanthine. Xanthosine + Orthophosphate <=> Xanthine + alpha-D-Ribose 1-phosphate (R02297, EC 2.4.2.1). Catalysed by purine-nucleoside phosphorylase: deoD.
* Carbamoyl phosphate => HCO3- + Ammonia. ATP + Ammonia + HCO3- <=> ADP + Carbamoyl phosphate + H2O (R00150, EC 2.7.2.2). Catalysed by carbamate kinase: arcC (B2904_orf2100).
* ADP => dADP. dADP + Thioredoxin disulfide + H2O <=> Thioredoxin + ADP (R02017, EC 1.17.4.1). Catalysed by ribonucleoside-diphosphate reductase alpha chain: nrdA (B2904_orf872); ribonucleoside-diphosphate reductase beta chain: B2904_orf874.
* ATP => AMP. ATP + H2O <=> AMP + Diphosphate (R00087, EC 3.6.1.9). Catalysed by nucleoside triphosphate diphosphatase: B2904_orf914.
* ATP => 3',5'-Cyclic AMP. ATP <=> 3',5'-Cyclic AMP + Diphosphate (R00089, EC 4.6.1.1). Catalysed by adenylate cyclase, class 2: B2904_orf2484.
* Guanine => GMP. GMP + Diphosphate <=> Guanine + 5-Phospho-alpha-D-ribose 1-diphosphate (R01229, EC 2.4.2.8). Catalysed by hypoxanthine phosphoribosyltransferase: hpt.
* GDP => dGDP. dGDP + Thioredoxin disulfide + H2O <=> GDP + Thioredoxin (R02019, EC 1.17.4.1). Catalysed by ribonucleoside-diphosphate reductase alpha chain: nrdA; ribonucleoside-diphosphate reductase beta chain: B2904_orf874.
* dGTP => dGMP. dGTP + H2O <=> dGMP + Diphosphate (R01855, EC 3.6.1.-). Catalysed by XTP/dITP diphosphohydrolase: B2904_orf1269.
* dGMP <=> Deoxyguanosine. dGMP + H2O <=> Deoxyguanosine + Orthophosphate (R01968, EC 3.1.3.5). Catalysed by 5'-nucleotidase: B2904_orf1128; 5'-nucleotidase / UDP-sugar diphosphatase: B2904_orf807.
* dGMP <=> dGDP. ATP + dGMP <=> ADP + dGDP (R02090, EC 2.7.4.8). Catalysed by guanylate kinase: B2904_orf1210.
* N6-Succino-2-amino-2'-deoxyadenylate => dZMP. N6-Succino-2-amino-2'-deoxyadenylate <=> dZMP + Fumarate (R12851, EC 4.3.2.2). Catalysed by adenylosuccinate lyase: purB.
* dZMP => dZDP. dZMP + ATP <=> dZDP + ADP (R12852, EC 2.7.4.8). Catalysed by guanylate kinase: B2904_orf1210.
* Deoxyguanosine <=> Guanine. Deoxyguanosine + Orthophosphate <=> Guanine + 2-Deoxy-D-ribose 1-phosphate (R01969, EC 2.4.2.1). Catalysed by purine-nucleoside phosphorylase: deoD.
* dGTP => Deoxyguanosine. dGTP + H2O <=> Deoxyguanosine + Triphosphate (R01856, EC 3.1.5.1). Catalysed by dGTPase: dgt (B2904_orf2062).
* GTP => GMP. GTP + H2O <=> GMP + Diphosphate (R00426, EC 3.6.1.9). Catalysed by nucleoside triphosphate diphosphatase: B2904_orf914.
* GTP => 3',5'-Cyclic GMP. GTP <=> 3',5'-Cyclic GMP + Diphosphate (R00434, EC 4.6.1.1). Catalysed by adenylate cyclase, class 2: B2904_orf2484.
* ITP => IMP. ITP + H2O <=> IMP + Diphosphate (R00720, EC 3.6.1.66). Catalysed by XTP/dITP diphosphohydrolase: B2904_orf1269; nucleoside triphosphate diphosphatase: B2904_orf914.
* alpha-D-Ribose 1-phosphate <=> D-Ribose 5-phosphate (R01057, EC 5.4.2.2, 5.4.2.7). Catalysed by phosphoglucomutase: B2904_orf2626; phosphopentomutase: deoB (B2904_orf2318).
* XTP => Xanthosine 5'-phosphate. XTP + H2O <=> Xanthosine 5'-phosphate + Diphosphate (R02720, EC 3.6.1.66). Catalysed by XTP/dITP diphosphohydrolase: B2904_orf1269.
* dITP => 2'-Deoxyinosine 5'-phosphate. dITP + H2O <=> 2'-Deoxyinosine 5'-phosphate + Diphosphate (R03531, EC 3.6.1.66). Catalysed by XTP/dITP diphosphohydrolase: B2904_orf1269.
* 2',3'-Cyclic AMP => 3'-AMP. 2',3'-Cyclic AMP + H2O <=> 3'-AMP (R03537, EC 3.1.4.16). Catalysed by 2',3'-cyclic-nucleotide 2'-phosphodiesterase / 3'-nucleotidase: B2904_orf1806; 2',3'-cyclic-nucleotide 2'-phosphodiesterase: B2904_orf1002.
* 3'-AMP => Adenosine. 3'-AMP + H2O <=> Adenosine + Orthophosphate (R01562, EC 3.1.3.6). Catalysed by 2',3'-cyclic-nucleotide 2'-phosphodiesterase / 3'-nucleotidase: B2904_orf1806.
* 2',3'-Cyclic GMP => Guanosine 3'-phosphate. 2',3'-Cyclic GMP + H2O <=> Guanosine 3'-phosphate (R05135, EC 3.1.4.16). Catalysed by 2',3'-cyclic-nucleotide 2'-phosphodiesterase / 3'-nucleotidase: B2904_orf1806; 2',3'-cyclic-nucleotide 2'-phosphodiesterase: B2904_orf1002.
* Guanosine 3'-phosphate => Guanosine. Guanosine 3'-phosphate + H2O <=> Guanosine + Orthophosphate (R02148, EC 3.1.3.6). Catalysed by 2',3'-cyclic-nucleotide 2'-phosphodiesterase / 3'-nucleotidase: B2904_orf1806.

Modules complete in this genome:
* PRPP biosynthesis, ribose-5P => PRPP (M00005)
